Tyrosine metabolism in Blastococcus massiliensis AP3
Subsystem of AGORA 1.03 Blastococcus massiliensis AP3, a genome-scale metabolic model of Blastococcus massiliensis AP3. It holds 7 reactions and 14 genes.

1. 3, 4-Dihydroxyphenylethyleneglycol:NAD+ Oxidoreductase (34DHOXPEGOX), EC 1.1.1.1
   3,4-Dihydroxymandelaldehyde + H+ + NADH ⇌ 3,4-Dihydroxyphenylethyleneglycol + NAD+  (cytosol)
   Genes: g.208017.CDS.2623 or g.208017.CDS.465 or g.208017.CDS.2761 or g.208017.CDS.632 or g.208017.CDS.2745 or g.208017.CDS.3486

2. Arogenate dehydrogenase (NAD+) (L_AROND)
   L-Arogenate + NAD+ ⇌ CO2 + NADH + L-tyrosine  (cytosol)
   Genes: g.208017.CDS.1157

3. Arogenate dehydrogenase (NADP+) (L_ARONR)
   L-Arogenate + NADP+ ⇌ CO2 + NADPH + L-tyrosine  (cytosol)
   Genes: g.208017.CDS.1157

4. L-Tyrosine Carboxy-Lyase (TYRCBOX), EC 4.1.1.25, 4.1.1.28
   H+ + L-tyrosine → CO2 + tyraminium  (cytosol)
   Genes: g.208017.CDS.698

5. Tyrosine Transaminase (TYRTA), EC 2.6.1.1, 2.6.1.5, 2.6.1.57
   2-Oxoglutarate + L-tyrosine ⇌ 3-(4-hydroxyphenyl)pyruvate + L-glutamate(1-)  (cytosol)
   Genes: (g.208017.CDS.2512 or g.208017.CDS.2034 or g.208017.CDS.2058) or g.208017.CDS.2034 or (g.208017.CDS.676 and unknown gene)

6. 4-Hydroxyphenylpyruvate:Oxygen Oxidoreductase (34HPPOR), EC 1.13.11.27
   3-(4-hydroxyphenyl)pyruvate + O2 → CO2 + homogentisate  (cytosol)
   Genes: g.208017.CDS.3170 or g.208017.CDS.3170

7. Homogentisate:Oxygen 1, 2-Oxidoreductase (Decyclizing) (HGNTOR), EC 1.13.11.5
   homogentisate + O2 → 4-maleylacetoacetate + H+  (cytosol)
   Genes: g.208017.CDS.3665